One subsystem of Lactobacillus plantarum strain FlyG7.1.6 (Tjmoutinho/Lactobacillus), a genome-scale metabolic model of Lactiplantibacillus plantarum: 16 reactions and 15 genes.
The model file names no subsystems; reactions are grouped by the subsystem or pathway that their identifiers have in BiGG, VMH, KEGG or MetaCyc, so a group may be only a fragment of its pathway.

- ATP + Shikimate <=> ADP + H+ + 3-phosphoshikimate in the cytosol. ATP:shikimate 3-phosphotransferase (EC 2.7.1.71), encoded by 1590_._618_._peg_._2304.
- Phosphoenolpyruvate + 3-phosphoshikimate => Phosphate + 5-O--1-Carboxyvinyl-3-phosphoshikimate in the cytosol. Phosphoenolpyruvate:3-phosphoshikimate 5-O-(1-carboxyvinyl)-transferase (EC 2.5.1.19), no gene assigned.
- 5-O--1-Carboxyvinyl-3-phosphoshikimate => Phosphate + Chorismate in the cytosol. 5-O-(1-Carboxyvinyl)-3-phosphoshikimate phosphate-lyase (chorismate-forming) (EC 4.2.3.5), encoded by 1590_._618_._peg_._2309.
- L-Glutamine + Chorismate => Pyruvate + L-Glutamate + H+ + Anthranilate in the cytosol. Chorismate pyruvate-lyase (amino-accepting) (EC 4.1.3.27), encoded by 1590_._618_._peg_._154.
- Anthranilate + PRPP => PPi + H+ + N-5-phosphoribosyl-anthranilate in the cytosol. N-(5-Phospho-D-ribosyl)anthranilate:pyrophosphate phosphoribosyl-transferase (EC 2.4.2.18), encoded by 1590_._618_._peg_._156.
- N-5-phosphoribosyl-anthranilate <=> 1-(2-carboxyphenylamino)-1-deoxyribulose 5-phosphate in the cytosol. N-(5-Phospho-beta-D-ribosyl)anthranilate ketol-isomerase (EC 5.3.1.24), encoded by 1590_._618_._peg_._158.
- H+ + 1-(2-carboxyphenylamino)-1-deoxyribulose 5-phosphate => H2O + CO2 + Indoleglycerol phosphate in the cytosol. 1-(2-Carboxyphenylamino)-1-deoxy-D-ribulose-5-phosphate carboxy-lyase(cyclizing) (EC 4.1.1.48), encoded by 1590_._618_._peg_._157.
- Indoleglycerol phosphate <=> Glyceraldehyde3-phosphate + indol in the cytosol. (1S,2R)-1-C-(indol-3-yl)glycerol 3-phosphate D-glyceraldehyde-3-phosphate-lyase (EC 4.1.2.8, 4.2.1.20), encoded by 1590_._618_._peg_._159 and 1590_._618_._peg_._160.
- L-Serine + indol => H2O + L-Tryptophan in the cytosol. L-serine hydro-lyase (adding indole; L-tryptophan-forming) (EC 4.2.1.122, 4.2.1.20), encoded by 1590_._618_._peg_._159 and 1590_._618_._peg_._160.
- NH3 + Chorismate => H2O + Pyruvate + H+ + Anthranilate in the cytosol. chorismate pyruvate-lyase (amino-accepting; anthranilate-forming) (EC 4.1.3.27), encoded by 1590_._618_._peg_._154.
- NAD + Prephenate => NADH + CO2 + p-hydroxyphenylpyruvate in the cytosol. Prephenate:NAD+ oxidoreductase(decarboxylating) (EC 1.3.1.12), encoded by 1590_._618_._peg_._2305.
- NADP + Prephenate => NADPH + CO2 + p-hydroxyphenylpyruvate in the cytosol. Prephenate:NADP+ oxidoreductase(decarboxylating) (EC 1.3.1.13), encoded by 1590_._618_._peg_._2305.
- NADP + Shikimate <=> NADPH + H+ + 3-Dehydroshikimate in the cytosol. Shikimate:NADP+ 3-oxidoreductase (EC 1.1.1.25, 1.1.1.282), encoded by 1590_._618_._peg_._2752 or 1590_._618_._peg_._2755 or 1590_._618_._peg_._2756.
- H2O + Phosphoenolpyruvate + D-Erythrose4-phosphate => Phosphate + DAHP in the cytosol. Phosphoenolpyruvate:D-erythrose-4-phosphate C-(1-carboxyvinyl)transferase (phosphate hydrolysing, 2-carboxy-2-oxoethyl-forming) (EC 2.5.1.54, 4.1.2.15), encoded by 1590_._618_._peg_._1202.
- DAHP => Phosphate + 5-Dehydroquinate in the cytosol. 2-Dehydro-3-deoxy-D-arabino-heptonate 7-phosphate phosphate-lyase (cyclyzing) (EC 4.2.3.4), encoded by 1590_._618_._peg_._1203.
- 5-Dehydroquinate => H2O + 3-Dehydroshikimate in the cytosol. 3-Dehydroquinate hydro-lyase (EC 4.2.1.10), encoded by 1590_._618_._peg_._2751.

Genes: 1590_._618_._peg_._159, 1590_._618_._peg_._160, 1590_._618_._peg_._2304, 1590_._618_._peg_._2305, 1590_._618_._peg_._1203, 1590_._618_._peg_._154, 1590_._618_._peg_._2752, 1590_._618_._peg_._2755, 1590_._618_._peg_._2756, 1590_._618_._peg_._2309, 1590_._618_._peg_._158, 1590_._618_._peg_._156, 1590_._618_._peg_._2751, 1590_._618_._peg_._1202, 1590_._618_._peg_._157

Subsystem: Phenylalanine, tyrosine and tryptophan biosynthesis